# Biosynthesis of secondary metabolites - Crotalus tigris (Tiger rattlesnake) (part 1 of 3)
KEGG pathway ctig01110
Organism: Crotalus tigris (Tiger rattlesnake) (Eukaryotes > Animals > Reptiles > Squamata)
Projected from a reference pathway through KEGG orthologs, so not all of it need apply to this organism.
Class: Pathway map

[Heme biosynthesis, animals and fungi, glycine => heme (module M00868, complete in this genome)]
(1) Glycine <=> 5-Aminolevulinate. Succinyl-CoA + Glycine <=> 5-Aminolevulinate + CoA + CO2 (R00830, EC 2.3.1.37). Catalysed by 5-aminolevulinate synthase: ALAS1 (120307641), ALAS2 (120318447).
(2) 5-Aminolevulinate <=> Porphobilinogen. 2 5-Aminolevulinate <=> Porphobilinogen + 2 H2O (R00036, EC 4.2.1.24). Catalysed by porphobilinogen synthase: 120298405, ALAD (120308601).
(3) Porphobilinogen <=> Hydroxymethylbilane. 4 Porphobilinogen + H2O <=> Hydroxymethylbilane + 4 Ammonia (R00084, EC 2.5.1.61). Catalysed by hydroxymethylbilane synthase: HMBS (120301964).
(4) Hydroxymethylbilane <=> Uroporphyrinogen III. Hydroxymethylbilane <=> Uroporphyrinogen III + H2O (R03165, EC 4.2.1.75). Catalysed by uroporphyrinogen-III synthase: UROS (120307831).
(5) Uroporphyrinogen III <=> Coproporphyrinogen III. Uroporphyrinogen III <=> Coproporphyrinogen III + 4 CO2 (R03197, EC 4.1.1.37). Catalysed by uroporphyrinogen decarboxylase: UROD (120310804).
(6) Coproporphyrinogen III <=> Protoporphyrinogen IX. Coproporphyrinogen III + Oxygen <=> Protoporphyrinogen IX + 2 CO2 + 2 H2O (R03220, EC 1.3.3.3). Catalysed by coproporphyrinogen III oxidase: CPOX (120298561).
(7) Protoporphyrinogen IX <=> Protoporphyrin. Protoporphyrinogen IX + 3 Oxygen <=> Protoporphyrin + 3 Hydrogen peroxide (R03222, EC 1.3.3.4). Catalysed by protoporphyrinogen/coproporphyrinogen III oxidase: PPOX (120317016).
(8) Protoporphyrin <=> Heme. Protoporphyrin + Fe2+ <=> Heme + 2 H+ (R00310, EC 4.98.1.1). Catalysed by protoporphyrin/coproporphyrin ferrochelatase: FECH (120314704).

[C5 isoprenoid biosynthesis, mevalonate pathway (module M00095, complete in this genome)]
(1) Acetyl-CoA <=> Acetoacetyl-CoA. 2 Acetyl-CoA <=> CoA + Acetoacetyl-CoA (R00238, EC 2.3.1.16, 2.3.1.9). Catalysed by acetyl-CoA C-acetyltransferase: ACAT1 (120298523), 120314791, 120314792, 120314808; acetyl-CoA acyltransferase 2: ACAA2 (120317454); acetyl-CoA acyltransferase: HADHB (120309142); acetyl-CoA acyltransferase 1: ACAA1 (120313610).
(2) Acetoacetyl-CoA + Acetyl-CoA <=> (S)-3-Hydroxy-3-methylglutaryl-CoA. (S)-3-Hydroxy-3-methylglutaryl-CoA + CoA <=> Acetyl-CoA + H2O + Acetoacetyl-CoA (R01978, EC 2.3.3.10). Catalysed by hydroxymethylglutaryl-CoA synthase: HMGCS2 (120300207), HMGCS1 (120318574).
(3) (S)-3-Hydroxy-3-methylglutaryl-CoA <=> (R)-Mevalonate. (R)-Mevalonate + CoA + 2 NADP+ <=> (S)-3-Hydroxy-3-methylglutaryl-CoA + 2 NADPH + 2 H+ (R02082, EC 1.1.1.34). Catalysed by hydroxymethylglutaryl-CoA reductase (NADPH): HMGCR (120317399).
(4) (R)-Mevalonate <=> (R)-5-Phosphomevalonate. ATP + (R)-Mevalonate <=> ADP + (R)-5-Phosphomevalonate (R02245, EC 2.7.1.36). Catalysed by mevalonate kinase: MVK (120316790).
(5) (R)-5-Phosphomevalonate <=> (R)-5-Diphosphomevalonate. ATP + (R)-5-Phosphomevalonate <=> ADP + (R)-5-Diphosphomevalonate (R03245, EC 2.7.4.2). Catalysed by phosphomevalonate kinase: PMVK (120317125).
(6) (R)-5-Diphosphomevalonate <=> Isopentenyl diphosphate. ATP + (R)-5-Diphosphomevalonate <=> ADP + Orthophosphate + Isopentenyl diphosphate + CO2 (R01121, EC 4.1.1.33). Catalysed by diphosphomevalonate decarboxylase: MVD (120302490).
(7) Isopentenyl diphosphate <=> Dimethylallyl diphosphate (R01123, EC 5.3.3.2). Catalysed by isopentenyl-diphosphate Delta-isomerase: 120312160.

[C10-C20 isoprenoid biosynthesis, non-plant eukaryotes (module M00367, complete in this genome)]
(1) Dimethylallyl diphosphate + Isopentenyl diphosphate <=> Geranyl diphosphate. Dimethylallyl diphosphate + Isopentenyl diphosphate <=> Diphosphate + Geranyl diphosphate (R01658, EC 2.5.1.1). Catalysed by farnesyl diphosphate synthase: FDPS (120317062); geranylgeranyl diphosphate synthase, type III: GGPS1 (120312355).
(2) Geranyl diphosphate + Isopentenyl diphosphate <=> trans,trans-Farnesyl diphosphate. Geranyl diphosphate + Isopentenyl diphosphate <=> Diphosphate + trans,trans-Farnesyl diphosphate (R02003, EC 2.5.1.10). Catalysed by farnesyl diphosphate synthase: FDPS; geranylgeranyl diphosphate synthase, type III: GGPS1.
(3) trans,trans-Farnesyl diphosphate + Isopentenyl diphosphate <=> Geranylgeranyl diphosphate. trans,trans-Farnesyl diphosphate + Isopentenyl diphosphate <=> Diphosphate + Geranylgeranyl diphosphate (R02061, EC 2.5.1.29). Catalysed by geranylgeranyl diphosphate synthase, type III: GGPS1.

[Ergocalciferol biosynthesis, FPP => ergosterol/ergocalciferol (module M00102, partly present)]
(1) trans,trans-Farnesyl diphosphate <=> Presqualene diphosphate. 2 trans,trans-Farnesyl diphosphate <=> Diphosphate + Presqualene diphosphate (R00702, EC 2.5.1.21). Catalysed by farnesyl-diphosphate farnesyltransferase: FDFT1 (120318462).
(2) Presqualene diphosphate <=> Squalene. Presqualene diphosphate + NADPH + H+ <=> Diphosphate + Squalene + NADP+ (R02872, EC 2.5.1.21). Catalysed by farnesyl-diphosphate farnesyltransferase: FDFT1.
(3) Squalene <=> (S)-2,3-Epoxysqualene. Squalene + Oxygen + [Reduced NADPH---hemoprotein reductase] <=> (S)-2,3-Epoxysqualene + [Oxidized NADPH---hemoprotein reductase] + H2O (R02874, EC 1.14.14.17). Catalysed by squalene monooxygenase: SQLE (120315456).
(4) (S)-2,3-Epoxysqualene <=> Lanosterol (R03199, EC 5.4.99.7). Catalysed by lanosterol synthase: 120297402, LSS (120300363).
(5) Lanosterol <=> 4,4-Dimethyl-5alpha-cholesta-8,14,24-trien-3beta-ol. Lanosterol + 3 [Reduced NADPH---hemoprotein reductase] + 3 Oxygen <=> 4,4-Dimethyl-5alpha-cholesta-8,14,24-trien-3beta-ol + Formate + 3 [Oxidized NADPH---hemoprotein reductase] + 4 H2O (R05640, EC 1.14.14.154). Catalysed by sterol 14alpha-demethylase: 120314506.
(6) 4,4-Dimethyl-5alpha-cholesta-8,14,24-trien-3beta-ol <=> 14-Demethyllanosterol. 14-Demethyllanosterol + NADP+ <=> 4,4-Dimethyl-5alpha-cholesta-8,14,24-trien-3beta-ol + NADPH + H+ (R05639, EC 1.3.1.70). Catalysed by Delta14-sterol reductase: TM7SF2 (120314938); Delta14-sterol reductase (lamin-B receptor): LBR (120307222).
(7) 14-Demethyllanosterol <=> 4alpha-Methylzymosterol-4-carboxylate. 14-Demethyllanosterol + 6 Ferrocytochrome b5 + 3 Oxygen + 6 H+ <=> 4alpha-Methylzymosterol-4-carboxylate + 6 Ferricytochrome b5 + 4 H2O (R07509, EC 1.14.18.9). Catalysed by methylsterol monooxygenase: 120309829, 120309830, 120309831, 120309832.
(8) 4alpha-Methylzymosterol-4-carboxylate <=> 3-Keto-4-methylzymosterol. 4alpha-Methylzymosterol-4-carboxylate + NADP+ <=> 3-Keto-4-methylzymosterol + NADPH + H+ + CO2 (R07494, EC 1.1.1.170). Catalysed by sterol-4alpha-carboxylate 3-dehydrogenase (decarboxylating): NSDHL (120302750).
(9) 3-Keto-4-methylzymosterol <=> 4alpha-Methylzymosterol. 3-Keto-4-methylzymosterol + NADPH + H+ <=> 4alpha-Methylzymosterol + NADP+ (R07495, EC 1.1.1.270). Catalysed by 17beta-estradiol 17-dehydrogenase / 3beta-hydroxysteroid 3-dehydrogenase: HSD17B7 (120310515).
(10) 4alpha-Methylzymosterol <=> 4alpha-Carboxy-5alpha-cholesta-8,24-dien-3beta-ol. 4alpha-Methylzymosterol + 6 Ferrocytochrome b5 + 3 Oxygen + 6 H+ <=> 4alpha-Carboxy-5alpha-cholesta-8,24-dien-3beta-ol + 6 Ferricytochrome b5 + 4 H2O (R12403, EC 1.14.18.9). Catalysed by methylsterol monooxygenase: 120309829, 120309830, 120309831, 120309832.
(11) 4alpha-Carboxy-5alpha-cholesta-8,24-dien-3beta-ol <=> Zymosterone. 4alpha-Carboxy-5alpha-cholesta-8,24-dien-3beta-ol + NADP+ <=> Zymosterone + NADPH + H+ + CO2 (R12404, EC 1.1.1.170). Catalysed by sterol-4alpha-carboxylate 3-dehydrogenase (decarboxylating): NSDHL.
(12) Zymosterone <=> Zymosterol. Zymosterone + NADPH + H+ <=> Zymosterol + NADP+ (R12405, EC 1.1.1.270). Catalysed by 17beta-estradiol 17-dehydrogenase / 3beta-hydroxysteroid 3-dehydrogenase: HSD17B7.
(13) Zymosterol <=> Fecosterol. Reaction R04427. No gene is listed for this step.
(14) Fecosterol => Episterol. Reaction R07497. No gene is listed for this step.
(15) Episterol <=> 5-Dehydroepisterol. Episterol + 2 Ferrocytochrome b5 + Oxygen + 2 H+ <=> 5-Dehydroepisterol + 2 Ferricytochrome b5 + 2 H2O (R07491, EC 1.14.19.20). Catalysed by Delta7-sterol 5-desaturase: SC5D (120319543).
(16) 5-Dehydroepisterol <=> Ergosta-5,7,22,24(28)-tetraen-3beta-ol. Reaction R07506. No gene is listed for this step.
(17) Ergosta-5,7,22,24(28)-tetraen-3beta-ol <=> Ergosterol. Reaction R05641. No gene is listed for this step.
(18) Ergosterol => Vitamin D2. Ergosterol + hn <=> Vitamin D2 (R03677). Non-enzymatic.

[Photorespiration (module M00532, partly present)]
(1) D-Ribulose 1,5-bisphosphate <=> 2-Phosphoglycolate + 3-Phospho-D-glycerate. Reaction R03140. No gene is listed for this step.
(2) 2-Phosphoglycolate <=> Glycolate. 2-Phosphoglycolate + H2O <=> Glycolate + Orthophosphate (R01334, EC 3.1.3.18). Catalysed by phosphoglycolate phosphatase: PGP (120310861).
(3) Glycolate + Oxygen <=> Glyoxylate + Hydrogen peroxide (R00475, EC 1.1.3.15). Catalysed by (S)-2-hydroxy-acid oxidase: HAO2 (120306126), HAO1 (120315303).
(4) Hydrogen peroxide <=> Oxygen. 2 Hydrogen peroxide <=> Oxygen + 2 H2O (R00009, EC 1.11.1.6). Catalysed by catalase: 120314105, 120314106.
(5) From the product of step 3: Glyoxylate + L-Glutamate <=> 2-Oxoglutarate + Glycine. Glycine + 2-Oxoglutarate <=> Glyoxylate + L-Glutamate (R00372, EC 2.6.1.44). Catalysed by alanine-glyoxylate transaminase / (R)-3-amino-2-methylpropionate-pyruvate transaminase: AGXT2 (120310012); alanine-glyoxylate transaminase / serine-glyoxylate transaminase / serine-pyruvate transaminase: AGXT (120313924).
* Alternative to step 5: Glyoxylate => Glycine. L-Alanine + Glyoxylate <=> Pyruvate + Glycine (R00369, EC 2.6.1.44). Catalysed by alanine-glyoxylate transaminase / (R)-3-amino-2-methylpropionate-pyruvate transaminase: AGXT2; alanine-glyoxylate transaminase / serine-glyoxylate transaminase / serine-pyruvate transaminase: AGXT.
(6) Glycine <=> L-Serine. 5,10-Methylenetetrahydrofolate + Glycine + H2O <=> Tetrahydrofolate + L-Serine (R00945, EC 2.1.2.1). Catalysed by glycine hydroxymethyltransferase: SHMT2 (120310208), SHMT1 (120319283).
(7) L-Serine + Glyoxylate <=> Hydroxypyruvate + Glycine (R00588, EC 2.6.1.45). Catalysed by alanine-glyoxylate transaminase / serine-glyoxylate transaminase / serine-pyruvate transaminase: AGXT.
(8) Hydroxypyruvate <=> D-Glycerate. D-Glycerate + NAD+ <=> Hydroxypyruvate + NADH + H+ (R01388, EC 1.1.1.81). Catalysed by glyoxylate/hydroxypyruvate reductase: GRHPR (120308578). Alternatively: D-Glycerate + NADP+ <=> Hydroxypyruvate + NADPH + H+ (R01392, EC 1.1.1.79, 1.1.1.81). Catalysed by glyoxylate/hydroxypyruvate reductase: GRHPR.
(9) D-Glycerate <=> 3-Phospho-D-glycerate. Reaction R01514. No gene is listed for this step.
(10) From the product of step 7: Glycine <=> Ammonia. Glycine + Tetrahydrofolate + NAD+ <=> 5,10-Methylenetetrahydrofolate + Ammonia + CO2 + NADH + H+ (R01221, EC 1.4.1.27). Catalysed by glycine cleavage system P protein (glycine dehydrogenase): GLDC (120313824); dihydrolipoyl dehydrogenase: DLD (120313017); glycine cleavage system T protein (aminomethyltransferase): AMT (120304002); glycine cleavage system H protein: GCSH (120312587).

[Ornithine-ammonia cycle (module M00978, partly present)]
(1) Ammonia <=> L-Glutamine. ATP + L-Glutamate + Ammonia <=> ADP + Orthophosphate + L-Glutamine (R00253, EC 6.3.1.2). Catalysed by glutamine synthetase: 120300738, GLUL (120305373).
(2) L-Glutamine <=> Carbamoyl phosphate. 2 ATP + L-Glutamine + HCO3- + H2O <=> 2 ADP + Orthophosphate + L-Glutamate + Carbamoyl phosphate (R00575, EC 6.3.5.5). Catalysed by carbamoyl-phosphate synthase / aspartate carbamoyltransferase / dihydroorotase: CAD (120309166).
(3) Carbamoyl phosphate <=> L-Citrulline. Carbamoyl phosphate + L-Ornithine <=> Orthophosphate + L-Citrulline (R01398, EC 2.1.3.3). Catalysed by ornithine carbamoyltransferase: OTC (120307388).
(4) L-Citrulline <=> N-(L-Arginino)succinate. ATP + L-Citrulline + L-Aspartate <=> AMP + Diphosphate + N-(L-Arginino)succinate (R01954, EC 6.3.4.5). Catalysed by argininosuccinate synthase: ASS1 (120308712).
(5) N-(L-Arginino)succinate <=> L-Arginine. N-(L-Arginino)succinate <=> Fumarate + L-Arginine (R01086, EC 4.3.2.1). Catalysed by argininosuccinate lyase: ASL (120309090).
(6) L-Arginine <=> CO2 + Ammonia. Reaction R13308. No gene is listed for this step.

[Glyoxylate cycle (module M00012, partly present)]
(1) Acetyl-CoA + Oxaloacetate <=> Citrate. Citrate + CoA <=> Acetyl-CoA + H2O + Oxaloacetate (R00351, EC 2.3.3.1). Catalysed by citrate synthase: 120305471.
(2) Citrate <=> cis-Aconitate. Citrate <=> cis-Aconitate + H2O (R01325, EC 4.2.1.3). Catalysed by aconitate hydratase: ACO2 (120304690), ACO1 (120310324).
(3) cis-Aconitate <=> Isocitrate. Isocitrate <=> cis-Aconitate + H2O (R01900, EC 4.2.1.3). Catalysed by aconitate hydratase: ACO2, ACO1.
(4) Isocitrate <=> Glyoxylate. Reaction R00479. No gene is listed for this step.
(5) Acetyl-CoA + Glyoxylate => (S)-Malate. Reaction R00472 or R00473 then R10612. No gene is listed for this step.
(6) (S)-Malate <=> Oxaloacetate. (S)-Malate + NAD+ <=> Oxaloacetate + NADH + H+ (R00342, EC 1.1.1.37). Catalysed by malate dehydrogenase: MDH1 (120307840); malate dehydrogenase: MDH2 (120304261).

[Further reactions]
* Obtusifoliol <=> 4alpha-Methyl-5alpha-ergosta-8,14,24(28)-trien-3beta-ol. Obtusifoliol + 3 [Reduced NADPH---hemoprotein reductase] + 3 Oxygen <=> 4alpha-Methyl-5alpha-ergosta-8,14,24(28)-trien-3beta-ol + Formate + 3 [Oxidized NADPH---hemoprotein reductase] + 4 H2O (R05731, EC 1.14.14.154). Catalysed by sterol 14alpha-demethylase: 120314506.
* 4alpha-Methyl-5alpha-ergosta-8,14,24(28)-trien-3beta-ol <=> 4alpha-Methylfecosterol. 4alpha-Methyl-5alpha-ergosta-8,14,24(28)-trien-3beta-ol + NADPH + H+ <=> 4alpha-Methylfecosterol + NADP+ (R07483, EC 1.3.1.70). Catalysed by Delta14-sterol reductase: TM7SF2.
* 4alpha-Methylfecosterol <=> 24-Methylenelophenol (R07484, EC 5.3.3.5). Catalysed by cholestenol Delta-isomerase: 120306625, 120306626, 120306627, 120306634, 120309645.
* Delta7-Avenasterol <=> 5-Dehydroavenasterol. Delta7-Avenasterol + 2 Ferrocytochrome b5 + Oxygen + 2 H+ <=> 5-Dehydroavenasterol + 2 Ferricytochrome b5 + 2 H2O (R07486, EC 1.14.19.20). Catalysed by Delta7-sterol 5-desaturase: SC5D.
* 5-Dehydroavenasterol <=> Isofucosterol (R07487, EC 1.3.1.21). Catalysed by 7-dehydrocholesterol reductase: 120316163, 120316165.
* Isofucosterol <=> beta-Sitosterol. Isofucosterol + NADPH + H+ <=> beta-Sitosterol + NADP+ (R07488, EC 1.3.1.-). Catalysed by Delta24-sterol reductase: DHCR24 (120297367).
* 5-Dehydroepisterol <=> 24-Methylenecholesterol (R07492, EC 1.3.1.21). Catalysed by 7-dehydrocholesterol reductase: 120316163, 120316165.
* 24-Methylenecholesterol <=> Campesterol. 24-Methylenecholesterol + NADPH + H+ <=> Campesterol + NADP+ (R07493, EC 1.3.1.-). Catalysed by Delta24-sterol reductase: DHCR24.
* OPC8-CoA <=> trans-2-Enoyl-OPC8-CoA. OPC8-CoA + FAD <=> trans-2-Enoyl-OPC8-CoA + FADH2 (R07888, EC 1.3.3.6). Catalysed by acyl-CoA oxidase: ACOX1 (120301174), ACOX3 (120304864).
* 3-Oxo-OPC8-CoA <=> OPC6-CoA. OPC6-CoA + Acetyl-CoA <=> CoA + 3-Oxo-OPC8-CoA (R07891, EC 2.3.1.16). Catalysed by acetyl-CoA acyltransferase 1: ACAA1.
* OPC6-CoA <=> trans-2-Enoyl-OPC6-CoA. OPC6-CoA + FAD <=> trans-2-Enoyl-OPC6-CoA + FADH2 (R07892, EC 1.3.3.6). Catalysed by acyl-CoA oxidase: ACOX1, ACOX3.
* 3-Oxo-OPC6-CoA <=> OPC4-CoA. OPC4-CoA + Acetyl-CoA <=> CoA + 3-Oxo-OPC6-CoA (R07895, EC 2.3.1.16). Catalysed by acetyl-CoA acyltransferase 1: ACAA1.
* OPC4-CoA <=> trans-2-Enoyl-OPC4-CoA. OPC4-CoA + FAD <=> trans-2-Enoyl-OPC4-CoA + FADH2 (R07896, EC 1.3.3.6). Catalysed by acyl-CoA oxidase: ACOX1, ACOX3.
* 3-Oxo-OPC4-CoA <=> (+)-7-Isojasmonic acid CoA. (+)-7-Isojasmonic acid CoA + Acetyl-CoA <=> CoA + 3-Oxo-OPC4-CoA (R07899, EC 2.3.1.16). Catalysed by acetyl-CoA acyltransferase 1: ACAA1.
* Isopentenyl phosphate <=> Isopentenyl diphosphate. ATP + Isopentenyl phosphate <=> ADP + Isopentenyl diphosphate (R10093, EC 2.7.4.26). Catalysed by isopentenyl phosphate kinase: 120301787.
* 3-Methyl-2-oxobutanoic acid <=> L-Valine. L-Valine + 2-Oxoglutarate <=> 3-Methyl-2-oxobutanoic acid + L-Glutamate (R01214, EC 2.6.1.42). Catalysed by branched-chain amino acid aminotransferase: BCAT1 (120303402), BCAT2 (120304517).
* (S)-3-Methyl-2-oxopentanoic acid <=> L-Isoleucine. L-Isoleucine + 2-Oxoglutarate <=> (S)-3-Methyl-2-oxopentanoic acid + L-Glutamate (R02199, EC 2.6.1.42). Catalysed by branched-chain amino acid aminotransferase: BCAT1, BCAT2.
* L-Glutamate <=> L-Glutamyl-tRNA(Glu). tRNA(Glu) + L-Glutamate + ATP <=> L-Glutamyl-tRNA(Glu) + Diphosphate + AMP (R05578, EC 6.1.1.17). Catalysed by glutamyl-tRNA synthetase: EARS2 (120310829); bifunctional glutamyl/prolyl-tRNA synthetase: EPRS1 (120307188).
* Riboflavin <=> FMN. ATP + Riboflavin <=> ADP + FMN (R00549, EC 2.7.1.26). Catalysed by riboflavin kinase: RFK (120316110).
* FMN <=> FAD. ATP + FMN <=> Diphosphate + FAD (R00161, EC 2.7.7.2). Catalysed by FAD synthetase: FLAD1 (120317078).
* 4-Hydroxybenzoate + all-trans-Polyprenyl diphosphate <=> 4-Hydroxy-3-polyprenylbenzoate. all-trans-Polyprenyl diphosphate + 4-Hydroxybenzoate <=> 4-Hydroxy-3-polyprenylbenzoate + Diphosphate (R05000, EC 2.5.1.39). Catalysed by 4-hydroxybenzoate polyprenyltransferase: COQ2 (120311402).
* 2-Methoxy-6-all-trans-polyprenyl-1,4-benzoquinol <=> 5-Methoxy-2-methyl-3-(all-trans-polyprenyl)benzene-1,4-diol. S-Adenosyl-L-methionine + 2-Methoxy-6-all-trans-polyprenyl-1,4-benzoquinol <=> S-Adenosyl-L-homocysteine + 5-Methoxy-2-methyl-3-(all-trans-polyprenyl)benzene-1,4-diol (R09737, EC 2.1.1.201). Catalysed by 2-methoxy-6-polyprenyl-1,4-benzoquinol methylase: COQ5 (120297911).
* 5-Methoxy-2-methyl-3-(all-trans-polyprenyl)benzene-1,4-diol <=> 3-Demethylubiquinol. 5-Methoxy-2-methyl-3-(all-trans-polyprenyl)benzene-1,4-diol + Reduced acceptor + Oxygen <=> 3-Demethylubiquinol + Acceptor + H2O (R12067, EC 1.14.99.60). Catalysed by 3-demethoxyubiquinol 3-hydroxylase: COQ7 (120315623).
* D-Fructose 6-phosphate <=> D-Mannose 6-phosphate. D-Mannose 6-phosphate <=> D-Fructose 6-phosphate (R00772, EC 5.3.1.8). Catalysed by mannose-6-phosphate isomerase: MPI (120305534).
* D-Mannose 6-phosphate <=> D-Mannose 1-phosphate (R01818, EC 5.4.2.8). Catalysed by phosphomannomutase: PMM1 (120304692), PMM2 (120310865).
* D-Mannose 1-phosphate <=> GDP-mannose. GTP + D-Mannose 1-phosphate <=> Diphosphate + GDP-mannose (R00885, EC 2.7.7.13). Catalysed by mannose-1-phosphate guanylyltransferase: GMPPB (120303997), GMPPA (120312984).
* L-Galactose <=> L-Galactono-1,4-lactone. L-Galactose + NAD+ <=> L-Galactono-1,4-lactone + NADH + H+ (R07675, EC 1.1.1.122). Catalysed by D-threo-aldose 1-dehydrogenase: HSD17B14 (120304518).
* L-Methionine <=> S-Adenosyl-L-methionine. Orthophosphate + Diphosphate + S-Adenosyl-L-methionine <=> ATP + L-Methionine + H2O (R00177, EC 2.5.1.6). Catalysed by S-adenosylmethionine synthetase: 120306813, MAT2B (120308147), MAT2A (120318790).
* L-Tryptophan <=> Tryptamine. L-Tryptophan <=> Tryptamine + CO2 (R00685, EC 4.1.1.105, 4.1.1.28). Catalysed by aromatic-L-amino-acid/L-tryptophan decarboxylase: DDC (120305071).
* Amylose <=> Starch (R02110, EC 2.4.1.18). Catalysed by 1,4-alpha-glucan branching enzyme: GBE1 (120298002).
* L-Aspartate <=> beta-Alanine. L-Aspartate <=> beta-Alanine + CO2 (R00489, EC 4.1.1.11, 4.1.1.15). Catalysed by glutamate decarboxylase: 120313867, GAD2 (120314522), GAD1 (120316345); sulfinoalanine decarboxylase / aspartate 1-decarboxylase: 120302351, GADL1 (120308140).
* dTDP-glucose <=> dTDP-4-oxo-6-deoxy-D-glucose. dTDP-glucose <=> dTDP-4-oxo-6-deoxy-D-glucose + H2O (R06513, EC 4.2.1.46). Catalysed by dTDP-glucose 4,6-dehydratase: TGDS (120305588).
* Phenylpyruvate <=> L-Phenylalanine. L-Phenylalanine + 2-Oxoglutarate <=> Phenylpyruvate + L-Glutamate (R00694, EC 2.6.1.1, 2.6.1.5). Catalysed by tyrosine aminotransferase: TAT (120302520); aspartate aminotransferase, cytoplasmic: GOT1L1 (120303433), GOT1 (120314182); aspartate aminotransferase, mitochondrial: GOT2 (120312629).
* 24-Methylenecholesterol <=> 24-epi-Campesterol. 24-Methylenecholesterol + NADPH + H+ <=> 24-epi-Campesterol + NADP+ (R11096, EC 1.3.1.-). Catalysed by Delta24-sterol reductase: DHCR24.
* trans,trans-Farnesyl diphosphate <=> ditrans,polycis-Polyprenyl diphosphate. trans,trans-Farnesyl diphosphate + n Isopentenyl diphosphate <=> ditrans,polycis-Polyprenyl diphosphate + n Diphosphate (R05556, EC 2.5.1.87). Catalysed by ditrans,polycis-polyprenyl diphosphate synthase: DHDDS (120304078); dehydrodolichyl diphosphate syntase complex subunit NUS1: NUS1 (120313506).
* trans,trans-Farnesyl diphosphate <=> all-trans-Decaprenyl diphosphate. trans,trans-Farnesyl diphosphate + 7 Isopentenyl diphosphate <=> all-trans-Decaprenyl diphosphate + 7 Diphosphate (R09249, EC 2.5.1.91). Catalysed by decaprenyl-diphosphate synthase subunit 1: PDSS1 (120314499); decaprenyl-diphosphate synthase subunit 2: PDSS2 (120311525).
* trans,trans-Farnesyl diphosphate <=> S-Farnesyl protein. trans,trans-Farnesyl diphosphate + Protein-cysteine <=> S-Farnesyl protein + Diphosphate (R09844, EC 2.5.1.58). Catalysed by protein farnesyltransferase subunit beta: 120312959; protein farnesyltransferase/geranylgeranyltransferase type-1 subunit alpha: FNTA (120311466).
* S-Farnesyl protein <=> Protein C-terminal S-farnesyl-L-cysteine. S-Farnesyl protein + H2O <=> Protein C-terminal S-farnesyl-L-cysteine + Peptide (R09845, EC 3.4.24.84). Catalysed by STE24 endopeptidase: ZMPSTE24 (120300148); intramembrane prenyl-peptidase: RCE1 (120318529).
* Protein C-terminal S-farnesyl-L-cysteine <=> Protein C-terminal S-farnesyl-L-cysteine methyl ester. S-Adenosyl-L-methionine + Protein C-terminal S-farnesyl-L-cysteine <=> S-Adenosyl-L-homocysteine + Protein C-terminal S-farnesyl-L-cysteine methyl ester (R04496, EC 2.1.1.100). Catalysed by protein-S-isoprenylcysteine O-methyltransferase: ICMT (120318978).
* Farnesylcysteine <=> 2-trans,6-trans-Farnesal. Farnesylcysteine + Oxygen + H2O <=> 2-trans,6-trans-Farnesal + L-Cysteine + Hydrogen peroxide (R09562, EC 1.8.3.5, 1.8.3.6). Catalysed by prenylcysteine oxidase / farnesylcysteine lyase: PCYOX1 (120299370), PCYOX1L (120312200).
* Lanosterol <=> 4,4-Dimethyl-5alpha-cholesta-8,14,24-trien-3beta-ol. Lanosterol + 6 Reduced ferredoxin + 6 H+ + 3 Oxygen <=> 4,4-Dimethyl-5alpha-cholesta-8,14,24-trien-3beta-ol + Formate + 6 Oxidized ferredoxin + 4 H2O (R12323, EC 1.14.15.36). Catalysed by sterol 14alpha-demethylase: 120314506.
* Zymosterol <=> 5alpha-Cholest-8-en-3beta-ol. Zymosterol + NADPH + H+ <=> 5alpha-Cholest-8-en-3beta-ol + NADP+ (R07498, EC 1.3.1.72). Catalysed by Delta24-sterol reductase: DHCR24.
* Acetyl-CoA + Oxaloacetate <=> Citrate. ATP + Citrate + CoA <=> ADP + Orthophosphate + Acetyl-CoA + Oxaloacetate (R00352, EC 2.3.3.8). Catalysed by ATP citrate (pro-S)-lyase: 120298003, ACLY (120315098).
* Acetyl-CoA <=> Malonyl-CoA. ATP + Acetyl-CoA + HCO3- <=> ADP + Orthophosphate + Malonyl-CoA (R00742, EC 6.4.1.2). Catalysed by acetyl-CoA carboxylase / biotin carboxylase 2: ACACB (120316750); acetyl-CoA carboxylase / biotin carboxylase 1: ACACA (120311202).
* Acetaldehyde <=> Acetate. Acetaldehyde + NAD+ + H2O <=> Acetate + NADH + H+ (R00710, EC 1.2.1.3). Catalysed by aldehyde dehydrogenase (NAD+): ALDH16A1 (120304527), ALDH3A2 (120316530), ALDH2 (120316669); aldehyde dehydrogenase family 9 member A1: ALDH9A1 (120300230); aldehyde dehydrogenase family 7 member A1: ALDH7A1 (120304059).
* Acetate <=> Acetyl-CoA. ATP + Acetate + CoA <=> AMP + Diphosphate + Acetyl-CoA (R00235, EC 6.2.1.1). Catalysed by acetyl-CoA synthetase: ACSS2 (120297021), ACSS1 (120297815), 120311786.
* Propanoyl-CoA + Acetyl-CoA <=> 2-Methylacetoacetyl-CoA. Propanoyl-CoA + Acetyl-CoA <=> CoA + 2-Methylacetoacetyl-CoA (R00927, EC 2.3.1.16). Catalysed by acetyl-CoA acyltransferase 2: ACAA2; acetyl-CoA acyltransferase: HADHB; acetyl-CoA acyltransferase 1: ACAA1.
* cis-beta-D-Glucosyl-2-hydroxycinnamate <=> cis-2-Hydroxycinnamate. cis-beta-D-Glucosyl-2-hydroxycinnamate + H2O <=> cis-2-Hydroxycinnamate + D-Glucose (R04998, EC 3.2.1.21). Catalysed by beta-glucosidase: 120312526; beta-glucosidase: LCTL (120304874).
* Acetaldehyde <=> Acetate. Acetaldehyde + NADP+ + H2O <=> Acetate + NADPH + H+ (R00711, EC 1.2.1.5). Catalysed by aldehyde dehydrogenase (NAD(P)+): 120306909, 120306934.
* Very-long-chain acyl-CoA + Malonyl-CoA <=> Very-long-chain 3-oxoacyl-CoA. Very-long-chain acyl-CoA + Malonyl-CoA <=> Very-long-chain 3-oxoacyl-CoA + CO2 + CoA (R10825, EC 2.3.1.199). Catalysed by elongation of very long chain fatty acids protein 6: ELOVL6 (120305919); elongation of very long chain fatty acids protein 2: ELOVL2 (120310780); elongation of very long chain fatty acids protein 5: ELOVL5 (120297561); elongation of very long chain fatty acids protein 1: ELOVL1 (120299028); elongation of very long chain fatty acids protein 4: ELOVL4 (120318927); elongation of very long chain fatty acids protein 7: ELOVL7 (120297500).
* 4-Hydroxybenzoate + all-trans-Nonaprenyl diphosphate <=> 3-Nonaprenyl-4-hydroxybenzoate. all-trans-Nonaprenyl diphosphate + 4-Hydroxybenzoate <=> Diphosphate + 3-Nonaprenyl-4-hydroxybenzoate (R07273, EC 2.5.1.39). Catalysed by 4-hydroxybenzoate polyprenyltransferase: COQ2.
* (9Z,12Z,15Z)-Octadecatrienoic acid <=> Stearidonic acid. (9Z,12Z,15Z)-Octadecatrienoic acid + Reduced acceptor + Oxygen <=> Stearidonic acid + Acceptor + 2 H2O (R07861, EC 1.14.19.-). Catalysed by acyl-CoA 6-desaturase (Delta-6 desaturase): 120312451.
* L-Aspartate <=> Oxaloacetate. L-Aspartate + 2-Oxoglutarate <=> Oxaloacetate + L-Glutamate (R00355, EC 2.6.1.1). Catalysed by aspartate aminotransferase, cytoplasmic: GOT1L1, GOT1; aspartate aminotransferase, mitochondrial: GOT2.
